Ascorbate and aldarate metabolism - Stutzerimonas stutzeri DSM 4166
KEGG pathway psr00053
Organism: Stutzerimonas stutzeri DSM 4166 (Prokaryotes > Bacteria > other Gammaproteobacteria > Stutzerimonas)
Genes are placed on KEGG's reference pathway by orthology. The organism may not use every step.
Class: Metabolism > Carbohydrate metabolism

Reactions:
- L-Gulonate <=> L-Gulono-1,4-lactone. L-Gulono-1,4-lactone + H2O <=> L-Gulonate (R02933, EC 3.1.1.17). Catalysed by gluconolactonase: gnl (PSTAA_1650).
- L-Galactose => L-Galactono-1,4-lactone. L-Galactose + NAD+ <=> L-Galactono-1,4-lactone + NADH + H+ (R07675, EC 1.1.1.122). Catalysed by D-threo-aldose 1-dehydrogenase: PSTAA_2034.
- D-Glucarate <=> 5-Dehydro-4-deoxy-D-glucarate. D-Glucarate <=> 5-Dehydro-4-deoxy-D-glucarate + H2O (R02752, EC 4.2.1.40). Catalysed by glucarate dehydratase: PSTAA_3996, PSTAA_3999.
- 5-Dehydro-4-deoxy-D-glucarate <=> 2,5-Dioxopentanoate. 5-Dehydro-4-deoxy-D-glucarate <=> 2,5-Dioxopentanoate + H2O + CO2 (R02279, EC 4.2.1.41). Catalysed by 5-dehydro-4-deoxyglucarate dehydratase: PSTAA_3998.
- D-Glucarate <=> 2-Dehydro-3-deoxy-D-glucarate. D-Glucarate <=> 2-Dehydro-3-deoxy-D-glucarate + H2O (R08056, EC 4.2.1.40). Catalysed by glucarate dehydratase: PSTAA_3996, PSTAA_3999.
- D-Galacturonate => D-Galactaro-1,5-lactone. D-Galacturonate + NAD+ <=> D-Galactaro-1,5-lactone + NADH + H+ (R10841, EC 1.1.1.203). Catalysed by uronate dehydrogenase: PSTAA_4011.
- D-Galactarate <=> 5-Dehydro-4-deoxy-D-glucarate. D-Galactarate <=> 5-Dehydro-4-deoxy-D-glucarate + H2O (R05608, EC 4.2.1.42). Catalysed by galactarate dehydratase: PSTAA_3995; L-talarate/galactarate dehydratase: PSTAA_4003, PSTAA_4005.

Compounds on the reference map, across all species:
Pyruvate; 2-Oxoglutarate; UDP-glucose; Ascorbate; GDP-mannose; myo-Inositol; UDP-glucuronate; D-Glucuronate; D-Arabinose; D-Xylulose 5-phosphate; L-Arabinose; D-Galacturonate; 2,5-Dioxopentanoate; L-Arabinonate; D-Tagaturonate; UDP-D-galacturonate; 3-Dehydro-L-gulonate; D-Arabinono-1,4-lactone; 5-Dehydro-4-deoxy-D-glucarate; 2-Dehydro-3-deoxy-L-arabinonate; L-Gulonate; D-Glucarate; D-Arabinonate; D-Galactarate; L-Gulono-1,4-lactone; Monodehydroascorbate; L-Ribulose 5-phosphate; L-Arabinono-1,4-lactone; L-Galactono-1,4-lactone; 2-Hydroxy-3-oxopropanoate; Threonate; L-Galactose; GDP-L-galactose; D-Glucuronolactone; beta-D-Glucuronoside; 3-Dehydro-L-threonate; L-xylo-Hexulonolactone; L-Xylulose 5-phosphate; 2-Dehydro-3-deoxy-D-xylonate; 2-Dehydro-3-deoxy-D-glucarate; 1-Phospho-alpha-D-galacturonate; (4R,5S)-4,5,6-Trihydroxy-2,3-dioxohexanoate; D-Glucuronate 1-phosphate; L-Xylonate; L-Lyxonate; Dehydroascorbate; Dehydro-D-arabinono-1,4-lactone; 3-Dehydro-L-gulonate 6-phosphate; L-Gulose; L-Gulose 1-phosphate; GDP-L-gulose; beta-L-Galactose 1-phosphate; L-Galactonate; L-Ascorbate 6-phosphate; D-Galactaro-1,5-lactone; D-Galactaro-1,4-lactone; L-Galactono-1,5-lactone

Related pathways:
- Citrate cycle (TCA cycle); Pentose and glucuronate interconversions; Fructose and mannose metabolism; Amino sugar and nucleotide sugar metabolism; Glyoxylate and dicarboxylate metabolism
